One subsystem of KBase model GCF_000512205.2, a genome-scale metabolic model of Sphingomonas sanxanigenens DSM 19645 = NX02: 12 reactions and 14 genes.
The model file names no subsystems; reactions are grouped by the subsystem or pathway that their identifiers have in BiGG, VMH, KEGG or MetaCyc, so a group may be only a fragment of its pathway.

1. nicotinamide-D-ribonucleotide:diphosphate phospho-alpha-D-ribosyltransferase, EC 2.4.2.12
   PPi + Nicotinamide ribonucleotide ⇌ PRPP + Nicotinamide  (cytosol)
   Genes: NX02_RS25615
   KEGG R01271

2. Nicotinate-nucleotide:pyrophosphate phosphoribosyltransferase (carboxylating), EC 2.4.2.19
   H+ + PRPP + Quinolinate → CO2 + PPi + Nicotinate ribonucleotide  (cytosol)
   Genes: NX02_RS15485
   KEGG R03348

3. ATP:nicotinamide-nucleotide adenylyltransferase, EC 2.7.7.1, 2.7.7.18
   ATP + Nicotinate ribonucleotide ⇌ PPi + Deamido-NAD  (cytosol)
   Genes: NX02_RS24100
   KEGG R03005

4. Deamido-NAD+:L-glutamine amido-ligase (AMP-forming), EC 6.3.5.1
   H2O + ATP + L-Glutamine + Deamido-NAD → NAD + PPi + AMP + L-Glutamate + 2 H+  (cytosol)
   Genes: NX02_RS13765
   KEGG R00257

5. deamido-NAD+:ammonia ligase (AMP-forming), EC 6.3.1.5, 6.3.5.1
   ATP + NH3 + Deamido-NAD → NAD + PPi + AMP + 2 H+  (cytosol)
   Genes: NX02_RS13765
   KEGG R00189

6. Nicotinate D-ribonucleotide:diphosphate phosphoribosyltransferase, EC 2.4.2.11
   PRPP + Niacin → PPi + Nicotinate ribonucleotide  (cytosol)
   KEGG R01724

7. Nicotinamide amidohydrolase, EC 3.5.1.19, 3.5.1.4
   H2O + Nicotinamide → NH3 + Niacin  (cytosol)
   Genes: NX02_RS06130
   KEGG R01268

8. ATP:nicotinamide-nucleotide adenylyltransferase, EC 2.7.7.1, 2.7.7.18
   ATP + Nicotinamide ribonucleotide ⇌ NAD + PPi  (cytosol)
   Genes: NX02_RS25610
   KEGG R00137

9. NADPH:NAD+ oxidoreductase (B-specific), EC 1.6.1.1, 1.6.1.2, 1.6.1.3
   NAD + NADPH ⇌ NADH + NADP  (cytosol)
   Genes: NX02_RS12615 or (NX02_RS15560 and NX02_RS15610) or (NX02_RS15555 and NX02_RS29975)
   KEGG R00112

10. ATP:NAD+ 2'-phosphotransferase, EC 2.7.1.23
   ATP + NAD ⇌ NADP + ADP + H+  (cytosol)
   Genes: NX02_RS09585
   KEGG R00104

11. L-aspartate:oxygen oxidoreductase, EC 1.4.3.16
   O2 + L-Aspartate → H2O2 + H+ + Iminoaspartate  (cytosol)
   Genes: NX02_RS21975
   KEGG R00481

12. glycerone phosphate:iminosuccinate alkyltransferase (cyclizing), EC 2.5.1.72
   Glycerone-phosphate + Iminoaspartate → 2 H2O + Phosphate + Quinolinate  (cytosol)
   Genes: NX02_RS05550
   KEGG R04292

Subsystem: Nicotinate and nicotinamide metabolism